One subsystem of Path2Models BMID000000142771, a genome-scale metabolic model of Helicobacter pylori Puno135: 20 reactions and 23 genes.
The model assigns no subsystems; reactions are grouped by the KEGG pathway of their KEGG reaction, so a group may be only a fragment of its pathway. Arrows are two-way because the pipeline did not curate directions.

- CoA + acetoacetyl-CoA(4-) ⇌ 2 acetyl-CoA(4-) in the intracellular. Acetyl-CoA:acetyl-CoA C-acetyltransferase (EC 2.3.1.16, 2.3.1.9), encoded by HPPN135_03400.
- H(+) + CO(2) + reduced ferredoxin + acetyl-CoA(4-) ⇌ CoA + oxidized ferredoxin + pyruvate in the intracellular. pyruvate:ferredoxin 2-oxidoreductase (CoA-acetylating) (EC 1.2.7.-, 1.2.7.1), encoded by HPPN135_05665 or HPPN135_05670 or HPPN135_05675 or HPPN135_05680.
- H2O + pyruvate + ATP ⇌ 2 H(+) + AMP + phosphoenolpyruvate + phosphate in the intracellular. ATP:pyruvate,water phosphotransferase (EC 2.7.9.2), encoded by HPPN135_00605.
- pyruvate + ATP ⇌ H(+) + ADP + phosphoenolpyruvate in the intracellular. ATP:pyruvate 2-O-phosphotransferase (EC 2.7.1.40), encoded by HPPN135_01000 or HPPN135_00605.
- pyruvate + ribonucleoside triphosphate ⇌ ribonucleoside diphosphate + phosphoenolpyruvate in the intracellular. NTP:pyruvate O2-phosphotransferase (EC 2.7.1.40), encoded by HPPN135_00605.
- CoA + pyruvate ⇌ acetyl-CoA(4-) + formate in the intracellular. Acetyl-CoA:formate C-acetyltransferase (EC 1.97.1.4, 2.3.1.54), encoded by HPPN135_05665 or HPPN135_05670 or HPPN135_05675 or HPPN135_05680.
- CoA + acetyl phosphate(2-) ⇌ acetyl-CoA(4-) + phosphate in the intracellular. acetyl-CoA:phosphate acetyltransferase (EC 2.3.1.8), encoded by HPPN135_04470.
- H(+) + AMP + acetyl-CoA(4-) ⇌ CoA + acetyl AMP in the intracellular. acetyl adenylate:CoA acetyltransferase (EC 6.2.1.1), encoded by HPPN135_02055.
- H(+) + acetate + ATP ⇌ diphosphate(3-) + acetyl AMP in the intracellular. ATP:acetate adenylyltransferase (EC 6.2.1.1), encoded by HPPN135_02055.
- acetyl phosphate(2-) + phosphate ⇌ diphosphate(3-) + acetate in the intracellular. diphosphate:acetate phosphotransferase (EC 2.7.2.12), encoded by HPPN135_04465.
- acetyl phosphate(2-) + ADP ⇌ acetate + ATP in the intracellular. ATP:acetate phosphotransferase (EC 2.7.2.1, 2.7.2.15), encoded by HPPN135_04465.
- CoA + acetate + ATP ⇌ acetyl-CoA(4-) + ADP + phosphate in the intracellular. Acetate:CoA ligase (ADP-forming) (EC 6.2.1.13), encoded by HPPN135_02055.
- H(+) + malonyl-CoA(5-) + ADP + phosphate ⇌ acetyl-CoA(4-) + ATP + bicarbonate in the intracellular. Acetyl-CoA:carbon-dioxide ligase (ADP-forming) (EC 6.4.1.2), encoded by HPPN135_02745 or HPPN135_04705 or HPPN135_05535 or HPPN135_05540.
- dihydrolipoylprotein + acetyl-CoA(4-) ⇌ CoA + [Dihydrolipoyllysine-residue acetyltransferase] S-acetyldihydrolipoyllysine in the intracellular. acetyl-CoA:enzyme N6-(dihydrolipoyl)lysine S-acetyltransferase (EC 2.3.1.12), encoded by HPPN135_05665 or HPPN135_05670 or HPPN135_05675 or HPPN135_05680.
- H(+) + [Dihydrolipoyllysine-residue acetyltransferase] S-acetyldihydrolipoyllysine + Thiamine diphosphate ⇌ 2-Hydroxyethyl-ThPP + Enzyme N6-(lipoyl)lysine in the intracellular. R03270 (EC 1.2.4.1), encoded by HPPN135_05665 or HPPN135_05670 or HPPN135_05675 or HPPN135_05680.
- H(+) + H(+) + pyruvate + Thiamine diphosphate ⇌ CO(2) + 2-Hydroxyethyl-ThPP in the intracellular. pyruvate:thiamin diphosphate acetaldehydetransferase (decarboxylating) (EC 1.2.4.1, 2.2.1.6, 4.1.1.1), encoded by HPPN135_05665 or HPPN135_05670 or HPPN135_05675 or HPPN135_05680.
- H(+) + NADH(2-) + Enzyme N6-(lipoyl)lysine ⇌ dihydrolipoylprotein + NAD(+) in the intracellular. enzyme N6-(dihydrolipoyl)lysine:NAD+ oxidoreductase (EC 1.8.1.4), encoded by HPPN135_02905 or HPPN135_02910 or HPPN135_02915 or HPPN135_02920 or HPPN135_05665 or HPPN135_05670 or HPPN135_05675 or HPPN135_05680.
- succinate(2-) + Ubiquinone ⇌ Ubiquinol + fumarate(2-) in the intracellular. Succinate:ubiquinone oxidoreductase (EC 1.3.5.1), encoded by HPPN135_00965 or HPPN135_00970 or HPPN135_00975.
- H2O + fumarate(2-) ⇌ (S)-malate in the intracellular. (S)-malate hydro-lyase (fumarate-forming) (EC 4.2.1.2), encoded by HPPN135_06795.
- H(+) + FAD + (S)-malate ⇌ H(+) + FADH2 + oxaloacetate in the intracellular. (S)-Malate:(acceptor) oxidoreductase (EC 1.1.5.4, 1.1.99.16), encoded by HPPN135_00435.

Genes: HPPN135_05665, HPPN135_05670, HPPN135_05675, HPPN135_05680, HPPN135_06795, HPPN135_03400, HPPN135_04470, HPPN135_04465, HPPN135_00605, HPPN135_00435, HPPN135_02055, HPPN135_02745, HPPN135_04705, HPPN135_05535, HPPN135_05540, HPPN135_01000, HPPN135_02905, HPPN135_02910, HPPN135_02915, HPPN135_02920, HPPN135_00965, HPPN135_00970, HPPN135_00975

Subsystem: Pyruvate metabolism